One subsystem of . (ModelSEED/MicrobiomeNotebooks), a genome-scale metabolic model of Ligilactobacillus ruminis ATCC 25644: 15 reactions and 19 genes.
The model file names no subsystems; reactions are grouped by the subsystem or pathway that their identifiers have in BiGG, VMH, KEGG or MetaCyc, so a group may be only a fragment of its pathway.

1. ATP:L-aspartate 4-phosphotransferase, EC 2.7.2.4
   ATP + L-Aspartate <=> ADP + 4-Phospho-L-aspartate  (cytosol)
   Genes: HPANHD_07280 or HPANHD_09915

2. L-Aspartate-4-semialdehyde:NADP+ oxidoreductase (phosphorylating), EC 1.2.1.11
   NADPH + H+ + 4-Phospho-L-aspartate => NADP + Phosphate + L-Aspartate4-semialdehyde  (cytosol)
   Genes: HPANHD_04625

3. L-Homoserine:NAD+ oxidoreductase, EC 1.1.1.3
   NAD + L-Homoserine <=> NADH + H+ + L-Aspartate4-semialdehyde  (cytosol)
   Genes: HPANHD_00630

4. L-Homoserine:NADP+ oxidoreductase, EC 1.1.1.3
   NADP + L-Homoserine <=> NADPH + H+ + L-Aspartate4-semialdehyde  (cytosol)
   Genes: HPANHD_00630

5. ATP:(R)-glycerate 3-phosphotransferase, EC 2.7.1.31
   ATP + Glycerate => ADP + H+ + 3-Phosphoglycerate  (cytosol)
   Genes: HPANHD_02605 or HPANHD_07725

6. 3-Phospho-D-glycerate:NAD+ 2-oxidoreductase, EC 1.1.1.95
   NAD + 3-Phosphoglycerate <=> NADH + H+ + 3-Phosphonooxypyruvate  (cytosol)
   Genes: HPANHD_09355 or HPANHD_10025

7. 3-Phosphoserine:2-oxoglutarate aminotransferase, EC 2.6.1.52
   2-Oxoglutarate + phosphoserine <=> L-Glutamate + 3-Phosphonooxypyruvate  (cytosol)
   Genes: HPANHD_10030

8. ATP:L-homoserine O-phosphotransferase, EC 2.7.1.39
   ATP + L-Homoserine => ADP + H+ + O-Phospho-L-homoserine  (cytosol)
   Genes: HPANHD_00625

9. O-phospho-L-homoserine phosphate-lyase (adding water;L-threonine-forming), EC 4.2.3.1, 4.2.99.2
   H2O + O-Phospho-L-homoserine => Phosphate + L-Threonine  (cytosol)
   Genes: HPANHD_00635

10. L-threonine ammonia-lyase (2-oxobutanoate-forming), EC 4.3.1.19
   L-Threonine => 2-Oxobutyrate + NH3  (cytosol)

11. choline dehydrogenase, EC 1.1.1.1
   NAD + Choline <=> NADH + H+ + Betaine aldehyde  (cytosol)
   Genes: HPANHD_03225 or HPANHD_09140 or HPANHD_09540 or HPANHD_10505

12. O-phospho-L-serine phosphohydrolase, EC 3.1.3.3
   H2O + phosphoserine => Phosphate + L-Serine  (cytosol)

13. L-serine ammonia-lyase, EC 4.2.1.13, 4.3.1.17, 4.3.1.19
   L-Serine => NH3 + Pyruvate  (cytosol)
   Genes: HPANHD_03675 and HPANHD_03680

14. L-serine hydro-lyase [adding 1-C-(indol-3-yl)glycerol 3-phosphate; L-tryptophan and glyceraldehyde-3-phosphate-forming], EC 4.2.1.20
   L-Serine + Indoleglycerol phosphate => H2O + L-Tryptophan + Glyceraldehyde3-phosphate  (cytosol)
   Genes: HPANHD_04415 and HPANHD_04420

15. 5,10-Methylenetetrahydrofolate:glycine hydroxymethyltransferase, EC 2.1.2.1
   L-Serine + Tetrahydrofolate => H2O + Glycine + 5-10-Methylenetetrahydrofolate  (cytosol)

Genes: HPANHD_03675, HPANHD_03680, HPANHD_07280, HPANHD_09915, HPANHD_02605, HPANHD_07725, HPANHD_00630, HPANHD_04625, HPANHD_00625, HPANHD_00635, HPANHD_09355, HPANHD_10025, HPANHD_03225, HPANHD_09140, HPANHD_09540, HPANHD_10505, HPANHD_04415, HPANHD_04420, HPANHD_10030

Subsystem: Glycine, serine and threonine metabolism